Path2Models BMID000000141906: Benzoate degradation
Organism: Aggregatibacter actinomycetemcomitans serotype C (strain D11S-1)
2 reactions and 3 genes.
The model assigns no subsystems; reactions are grouped by the KEGG pathway of their KEGG reaction, so a group may be only a fragment of its pathway. Arrows are two-way because the pipeline did not curate directions.

reaction | equation | compartment | EC | gene rule | PMID
MNXR341_i: Acetyl-CoA:acetyl-CoA C-acetyltransferase | CoA + acetoacetyl-CoA(4-) <-> 2 acetyl-CoA(4-) | intracellular | 2.3.1.16, 2.3.1.9 | D11S_0080 | -
MNXR353_i: acetaldehyde:NAD+ oxidoreductase (CoA-acetylating) | H(+) + NADH(2-) + acetyl-CoA(4-) <-> CoA + acetaldehyde + NAD(+) | intracellular | 1.2.1.10 | D11S_1811 or MetaCyc_GJBF_1808_MONOMER | -